Pathway: Sulfur relay system - Staphylococcus aureus subsp. aureus SA40 (CA-MRSA)
KEGG pathway saus04122
Organism: Staphylococcus aureus subsp. aureus SA40 (CA-MRSA) (Prokaryotes > Bacteria > Bacilli > Staphylococcus)
Derived from the reference map by orthology, which does not show that the pathway is active here.
Class: Genetic Information Processing > Folding, sorting and degradation

Interactions and regulation (reference wiring, genes placed by orthology)
* Key: -> activation, -| inhibition, => induced expression, =| repressed expression, --- binding, -+- dissociation, ..> indirect effect, -/- lost interaction, ... state change.
* moaD --- moeB
* moaD -> moaE
* SA40_1492 [iscS]/SA40_1577 [iscS] -> moeB
* SA40_1492 [iscS]/SA40_1577 [iscS] -> thiI

Genes
* SA40_1492: putative cysteine desulfurase [K04487; EC 2.8.1.7]
* SA40_1577: aminotransferase class-V protein [K04487; EC 2.8.1.7]
* SA40_1491: hypothetical protein [K00566; EC 2.8.1.13]
* moaE (SA40_2017): putative molybdopterin-synthase large subunit [K03635; EC 2.8.1.12]
* moaA (SA40_2014): putative molybdenum cofactor biosynthesis protein A [K03639; EC 4.1.99.22]
* moaD (SA40_2016): putative molybdopterin-synthase small subunit [K03636]
* moeB (SA40_2022): putative molybdopterin synthase sulfurylase [K21029; EC 2.7.7.80]
* moaC (SA40_2020): putative molybdenum cofactor biosynthesis protein C [K03637; EC 4.6.1.17]
* moaB (SA40_2021): putative molybdenum cofactor biosynthesis protein B [K03638; EC 2.7.7.75]
* thiI (SA40_1576): putative thiamine biosynthesis protein [K03151; EC 2.8.1.4]
